Cardiolipin Biosynthesis CL(18:1(11Z)/19:0/18:1(11Z)/19:0) (SMP0675344)

Organism: Pseudomonas aeruginosa (strain PA7)
Category: Metabolite Pathway / Metabolic
Propagated by homology from SMP0641525

Summary
Phospholipids are membrane components in E. coli. The major phospholipids of E. coli are phosphatidylethanolamine, phosphatidylglycerol, and cardiolipin. All phospholipids contain sn-glycerol-3-phosphate esterified with fatty acids at the sn-1 and sn-2 positions. The reaction starts from a glycerone phosphate (dihydroxyacetone phosphate) produced in glycolysis. The glycerone phosphate is transformed into an sn-glycerol 3-phosphate (glycerol 3 phosphate) by NADPH-driven glycerol-3-phosphate dehydrogenase. sn-Glycerol 3-phosphate is transformed to a 1-acyl-sn-glycerol 3-phosphate (lysophosphatidic acid). This can be achieved by an sn-glycerol-3-phosphate acyltransferase that interacts either with a long-chain acyl-CoA or with an acyl-[acp]. The 1-acyl-sn-glycerol 3-phosphate is transformed into a 1,2-diacyl-sn-glycerol 3-phosphate (phosphatidic acid) through a 1-acylglycerol-3-phosphate O-acyltransferase. This compound is then converted into a CPD-diacylglycerol through a CTP phosphatidate cytididyltransferase. CPD-diacylglycerol can be transformed either into an L-1-phosphatidylserine or an L-1-phosphatidylglycerol-phosphate through a phosphatidylserine synthase or a phosphatidylglycerophosphate synthase, respectively. The L-1-phosphatidylserine transforms into L-1-phosphatidylethanolamine through a phosphatidylserine decarboxylase. On the other hand, L-1-phosphatidylglycerol-phosphate gets transformed into an L-1-phosphatidyl-glycerol through a phosphatidylglycerophosphatase. These 2 products combine to produce a cardiolipin and an ethanolamine. The L-1 phosphatidyl-glycerol can also interact with cardiolipin synthase resulting in a glycerol and a cardiolipin.